A KEGG organism pathway
Organism: Clostridium felsineum DSM 793 (Prokaryotes > Bacteria > Clostridia > Clostridium)
Projected from a reference pathway through KEGG orthologs, so not all of it need apply to this organism.

## Reaction sequence 1
1) Chorismate => Anthranilate. Chorismate + Ammonia <=> Anthranilate + Pyruvate + H2O (R00985, EC 4.1.3.27). Catalysed by anthranilate synthase component I: trpE (CLAUR_035010); anthranilate synthase component II: pabA (CLAUR_035020). Alternatively: Chorismate + L-Glutamine <=> Anthranilate + Pyruvate + L-Glutamate (R00986, EC 4.1.3.27). Catalysed by anthranilate synthase component I: trpE; anthranilate synthase component II: pabA.
2) Anthranilate <=> N-(5-Phospho-D-ribosyl)anthranilate. N-(5-Phospho-D-ribosyl)anthranilate + Diphosphate <=> Anthranilate + 5-Phospho-alpha-D-ribose 1-diphosphate (R01073, EC 2.4.2.18). Catalysed by anthranilate phosphoribosyltransferase: trpD (CLAUR_035030).
3) N-(5-Phospho-D-ribosyl)anthranilate <=> 1-(2-Carboxyphenylamino)-1-deoxy-D-ribulose 5-phosphate (R03509, EC 5.3.1.24). Catalysed by phosphoribosylanthranilate isomerase: trpF (CLAUR_035050).
4) 1-(2-Carboxyphenylamino)-1-deoxy-D-ribulose 5-phosphate <=> Indoleglycerol phosphate. 1-(2-Carboxyphenylamino)-1-deoxy-D-ribulose 5-phosphate <=> Indoleglycerol phosphate + CO2 + H2O (R03508, EC 4.1.1.48). Catalysed by indole-3-glycerol phosphate synthase: trpC (CLAUR_035040).
5) Indoleglycerol phosphate <=> L-Tryptophan. L-Serine + Indoleglycerol phosphate <=> L-Tryptophan + D-Glyceraldehyde 3-phosphate + H2O (R02722, EC 4.2.1.20). Catalysed by tryptophan synthase alpha chain: trpA (CLAUR_035070); tryptophan synthase beta chain: trpB (CLAUR_035060).

## Reaction sequence 2 (genes listed for only part of it)
1) Phosphoenolpyruvate + D-Erythrose 4-phosphate => 2-Dehydro-3-deoxy-D-arabino-heptonate 7-phosphate. Phosphoenolpyruvate + D-Erythrose 4-phosphate + H2O <=> 2-Dehydro-3-deoxy-D-arabino-heptonate 7-phosphate + Orthophosphate (R01826, EC 2.5.1.54). Catalysed by 3-deoxy-7-phosphoheptulonate synthase: aroF (CLAUR_014610).
2) 2-Dehydro-3-deoxy-D-arabino-heptonate 7-phosphate => 3-Dehydroquinate. 2-Dehydro-3-deoxy-D-arabino-heptonate 7-phosphate <=> 3-Dehydroquinate + Orthophosphate (R03083, EC 4.2.3.4). Catalysed by 3-dehydroquinate synthase: aroB (CLAUR_014590).
3) 3-Dehydroquinate <=> 3-Dehydroshikimate. 3-Dehydroquinate <=> 3-Dehydroshikimate + H2O (R03084, EC 4.2.1.10). Catalysed by 3-dehydroquinate dehydratase I: aroD (CLAUR_040240).
4) 3-Dehydroshikimate <=> Shikimate. Reaction R02413. No gene is listed for this step.
5) Shikimate => Shikimate 3-phosphate. ATP + Shikimate <=> ADP + Shikimate 3-phosphate (R02412, EC 2.7.1.71). Catalysed by shikimate kinase: aroK (CLAUR_014550).
6) Shikimate 3-phosphate <=> 5-O-(1-Carboxyvinyl)-3-phosphoshikimate. Phosphoenolpyruvate + Shikimate 3-phosphate <=> Orthophosphate + 5-O-(1-Carboxyvinyl)-3-phosphoshikimate (R03460, EC 2.5.1.19). Catalysed by 3-phosphoshikimate 1-carboxyvinyltransferase: aroA (CLAUR_014580).
7) 5-O-(1-Carboxyvinyl)-3-phosphoshikimate => Chorismate. 5-O-(1-Carboxyvinyl)-3-phosphoshikimate <=> Chorismate + Orthophosphate (R01714, EC 4.2.3.5). Catalysed by chorismate synthase: aroC (CLAUR_014570).

## Reaction sequence 3
1) Chorismate <=> Prephenate (R01715, EC 5.4.99.5). Catalysed by chorismate mutase: CLAUR_011910.
2) Prephenate => Phenylpyruvate. Prephenate <=> Phenylpyruvate + H2O + CO2 (R01373, EC 4.2.1.51). Catalysed by prephenate dehydratase: pheA (CLAUR_025260).
3) Phenylpyruvate <=> L-Phenylalanine. L-Phenylalanine + 2-Oxoglutarate <=> Phenylpyruvate + L-Glutamate (R00694, EC 2.6.1.1, 2.6.1.9). Catalysed by aspartate aminotransferase: CLAUR_006840, CLAUR_013530; histidinol-phosphate aminotransferase: hisC (CLAUR_036570); aspartate aminotransferase: aspC (CLAUR_038550).

## Reaction sequence 4
1) Chorismate <=> Prephenate. Reaction R01715 (CLAUR_011910), as in step 1 of reaction sequence 3.
2) Prephenate <=> 3-(4-Hydroxyphenyl)pyruvate. Prephenate + NAD+ <=> 3-(4-Hydroxyphenyl)pyruvate + CO2 + NADH + H+ (R01728, EC 1.3.1.12). Catalysed by prephenate dehydrogenase: tyrC (CLAUR_014600).
3) 3-(4-Hydroxyphenyl)pyruvate <=> L-Tyrosine. L-Tyrosine + 2-Oxoglutarate <=> 3-(4-Hydroxyphenyl)pyruvate + L-Glutamate (R00734, EC 2.6.1.1, 2.6.1.9). Catalysed by aspartate aminotransferase: CLAUR_006840, CLAUR_013530; histidinol-phosphate aminotransferase: hisC; aspartate aminotransferase: aspC.

## Further reactions
  L-Arogenate => L-Phenylalanine. L-Arogenate <=> L-Phenylalanine + H2O + CO2 (R00691, EC 4.2.1.51). Catalysed by prephenate dehydratase: pheA.
  Indoleglycerol phosphate <=> Indole. Indoleglycerol phosphate <=> Indole + D-Glyceraldehyde 3-phosphate (R02340, EC 4.2.1.20). Catalysed by tryptophan synthase alpha chain: trpA; tryptophan synthase beta chain: trpB.
  Indole => L-Tryptophan. L-Serine + Indole <=> L-Tryptophan + H2O (R00674, EC 4.2.1.20). Catalysed by tryptophan synthase alpha chain: trpA; tryptophan synthase beta chain: trpB.

This pathway is Phenylalanine, tyrosine and tryptophan biosynthesis - Clostridium felsineum DSM 793.
KEGG pathway caun00400
Class: Metabolism > Amino acid metabolism

## Modules complete in this genome
  Tryptophan biosynthesis, chorismate => tryptophan (M00023)
